One subsystem of SRR9274745.asm1 (Gibbons-Lab/2021_microbiome_course_data), a genome-scale metabolic model of an organism or community that the file does not name: 4 reactions and 1 gene.
The model file names no subsystems; reactions are grouped by the subsystem or pathway that their identifiers have in BiGG, VMH, KEGG or MetaCyc, so a group may be only a fragment of its pathway.

- CoA + R Mevalonate + 2 NADP+ <-> 2 H+ + Hydroxymethylglutaryl CoA + 2 NADPH in the cytosol. Hydroxymethylglutaryl CoA reductase (EC 1.1.1.34), no gene assigned.
- ATP + R Mevalonate -> R 5 Phosphomevalonate + ADP + H+ in the cytosol. Mevalonate kinase  atp (EC 2.7.1.36), encoded by k141_32_42.
- R 5 Phosphomevalonate + ATP -> R 5 Diphosphomevalonate + ADP in the cytosol. Phosphomevalonate kinase (EC 2.7.4.2), no gene assigned.
- R 5 Diphosphomevalonate + ATP -> ADP + CO2 + Isopentenyl diphosphate + Phosphate in the cytosol. Diphosphomevalonate decarboxylase (EC 4.1.1.33), no gene assigned.

Subsystem: Sterol Biosynthesis